One subsystem of AGORA2 Bacillus sp B jedd, a genome-scale metabolic model of Bacillus sp B jedd, version 2.01: 3 reactions and 5 genes.

1. Superoxide Dismutase, EC 1.15.1.1
   2 H+ + 2 superoxide => Hydrogen peroxide + O2  (cytosol)
   Genes: BN1002_RS23050 or BN1002_RS13150
   KEGG R00275; MetaNetX MNXR104498

2. hydrogen peroxide reductase (thioredoxin), EC 1.11.1.7
   Hydrogen peroxide + Reduced thioredoxin => 2 H2O + Oxidized thioredoxin  (cytosol)
   Genes: BN1002_RS03670
   MetaNetX MNXR84323

3. Hydrogen-Peroxide:Hydrogen-Peroxide Oxidoreductase Ec:1.11.1.6
   2 Hydrogen peroxide => 2 H2O + O2  (cytosol)
   Genes: BN1002_RS16650 or BN1002_RS05365
   MetaNetX MNXR1045

Subsystem: ROS detoxification